# Exopolysaccharide biosynthesis - Escherichia coli O152:H28 SE11 (commensal)
KEGG pathway ecy00543
Organism: Escherichia coli O152:H28 SE11 (commensal) (Prokaryotes > Bacteria > Enterobacteria > Escherichia)
Genes are placed on KEGG's reference pathway by orthology. The organism may not use every step.
Class: Metabolism > Glycan biosynthesis and metabolism

Extracellular polysaccharides or exopolysaccharides (EPS) are diverse macromolecules synthesized by microorganisms and secreted into the surrounding environment. Major parts of biofilms for bacterial communities are formed by exopolysaccharides, such as colonic acid, alginate, Psl polysaccharide, poly-N-acetyl-glucosamine and vibrio polysaccharide. Other examples of EPSs include amylovoran and stewartan in plant-pathogenic bacteria, as well as industrially used xanthan.

## Genes
* ECSE_2321: putative colanic acid biosynthsis UDP-glucose lipid carrier transferase [K03606; EC 2.7.8.31]
* ECSE_2324: putative colanic biosynthesis glycosyl transferase [K03208]
* ECSE_2328: putative acyltransferase [K03818; EC 2.3.1.-]
* ECSE_2329: putative colanic acid biosynthesis glycosyl transferase [K13683; EC 2.4.-.-]
* ECSE_2331: putative glycosyltransferase [K13684; EC 2.4.-.-]
* ECSE_2332: putative acetyltransferase [K03819; EC 2.3.1.-]
* ECSE_2333: putative regulator [K25875]
* ECSE_2318: putative colanic acid biosynthesis glycosyl transferase [K16703; EC 2.4.-.-]
* ECSE_2319: putative galactokinase [K16710]
* ECSE_4067: undecaprenyl-phosphate alpha-N-acetylglucosaminyl 1-phosphate transferase [K02851; EC 2.7.8.33, 2.7.8.35]
* ECSE_4078: putative UDP-N-acetyl-D-mannosaminuronic acid transferase [K02852; EC 2.4.1.180]
* ECSE_4076: 4-alpha-L-fucosyltransferase [K12582; EC 2.4.1.325]
* ECSE_1087: conserved hypothetical protein [K11936; EC 2.4.1.-]
* ECSE_1086: conserved hypothetical protein [K11937]
* ECSE_3889: serine acetyltransferase [K00640; EC 2.3.1.30]

## Related pathways
* Biofilm formation - Escherichia coli
